Cardiolipin Biosynthesis CL(i-15:0/i-19:0/i-19:0/i-20:0) (PW554471)

Organism: Mus musculus
Category: Metabolic
Propagated by homology from PW496301

Summary:
Cardiolipin (CL) is an important component of the inner mitochondrial membrane where it constitutes about 20% of the total lipid composition. It is essential for the optimal function of numerous enzymes that are involved in mitochondrial energy metabolism (Wikipedia). Cardiolipin biosynthesis occurs mainly in the mitochondria, but there also exists an alternative synthesis route for CDP-diacylglycerol that takes place in the endoplasmic reticulum. This second route may supplement this pathway. All membrane-localized enzymes are coloured dark green in the image. First, dihydroxyacetone phosphate (or glycerone phosphate) from glycolysis is used by the cytosolic enzyme glycerol-3-phosphate dehydrogenase [NAD(+)] to synthesize sn-glycerol 3-phosphate. Second, the mitochondrial outer membrane enzyme glycerol-3-phosphate acyltransferase esterifies an acyl-group to the sn-1 position of sn-glycerol 3-phosphate to form 1-acyl-sn-glycerol 3-phosphate (lysophosphatidic acid or LPA). Third, the enzyme 1-acyl-sn-glycerol-3-phosphate acyltransferase converts LPA into phosphatidic acid (PA or 1,2-diacyl-sn-glycerol 3-phosphate) by esterifying an acyl-group to the sn-2 position of the glycerol backbone. PA is then transferred to the inner mitochondrial membrane to continue cardiolipin synthesis. Fourth, magnesium-dependent phosphatidate cytidylyltransferase catalyzes the conversion of PA into CDP-diacylglycerol. Fifth, CDP-diacylglycerol--glycerol-3-phosphate 3-phosphatidyltransferase synthesizes phosphatidylglycerophosphate (PGP). Sixth, phosphatidylglycerophosphatase and protein-tyrosine phosphatase dephosphorylates PGP to form phosphatidylglycerol (PG). Last, cardiolipin synthase catalyzes the synthesis of cardiolipin by transferring a phosphatidyl group from a second CDP-diacylglycerol to PG. It requires a divalent metal cation cofactor.

Reactions among these elements:
1. Dihydroxyacetone phosphate + NADH => Glycerol 3-phosphate + NAD; catalysed by Glycerol-3-phosphate dehydrogenase [NAD(+)], cytoplasmic (Gpd1)
2. Isopentadecanoyl-CoA + Glycerol 3-phosphate => Coenzyme A + LysoPA(i-15:0/0:0); catalysed by Glycerol-3-phosphate acyltransferase

Proteins:
Glycerol-3-phosphate dehydrogenase [NAD(+)], cytoplasmic (Gpd1, P13707); Glycerol-3-phosphate dehydrogenase [NAD(+)], cytoplasmic (Gpd1, Q5DTS5); 1-Acyl-sn-glycerol-3-phosphate acyltransferase epsilon (Agpat5, Q9D1E8); 1-acyl-sn-glycerol-3-phosphate acyltransferase epsilon (Agpat5, Q8CGN6); Phosphatidate cytidylyltransferase 2 (Cds2, Q99L43); Phosphatidate cytidylyltransferase 2 (Cds2, Q6NSU1); CDP-diacylglycerol--glycerol-3-phosphate 3-phosphatidyltransferase, mitochondrial (Pgs1, Q8BHF7); CDP-diacylglycerol--glycerol-3-phosphate 3-phosphatidyltransferase, mitochondrial (Pgs1, Q8R4R7); Phosphatidylglycerophosphatase and protein-tyrosine phosphatase 1 (Ptpmt1, Q66GT5); Phosphatidylglycerophosphatase and protein-tyrosine phosphatase 1 (Ptpmt1, Q9D622); Glycerol-3-phosphate acyltransferase; Cardiolipin synthase

Genes in the diagram:
Gpam, Crls1

Metabolites:
CDP-DG(i-15:0/i-19:0); CDP-DG(i-19:0/i-20:0); Coenzyme A; Cytidine monophosphate; Cytidine triphosphate; Dihydroxyacetone phosphate; Glycerol 3-phosphate; Hydrogen Ion; Isononadecanoyl-CoA; Isopentadecanoyl-CoA; LysoPA(i-15:0/0:0); NAD; NADH; PG(16:0/16:0); Phosphate; Pyrophosphate; Water